Lactobacillus reuteri strain IRT (Tjmoutinho/Lactobacillus): Phenylalanine metabolism
Organism: Limosilactobacillus reuteri
5 reactions and 4 genes.
The model file names no subsystems; reactions are grouped by the subsystem or pathway that their identifiers have in BiGG, VMH, KEGG or MetaCyc, so a group may be only a fragment of its pathway.

- H2O + H+ + 2-Phenylacetamide ⇌ NH3 + PACT in the cytosol. 2-phenylacetamide amidohydrolase (EC 3.5.1.4), encoded by 1598_.SBML_DOT__peg_._363.
- NAD + CoA + Acetaldehyde ⇌ NADH + Acetyl-CoA + H+ in the cytosol. acetaldehyde:NAD+ oxidoreductase (CoA-acetylating) (EC 1.2.1.10), encoded by 1598_.SBML_DOT__peg_._336.
- H2O + 2-Hydroxy-6-oxonona-2,4-diene-1,9-dioate → Succinate + H+ + Oxopent-4-enoate in the cytosol. 2-Hydroxy-6-oxonona-2,4-diene-1,9-dioate succinylhydrolase (EC 3.7.1.-, 3.7.1.14), encoded by 1598_.SBML_DOT__peg_._1754.
- H2O + 2-Hydroxy-6-ketononatrienedioate → H+ + Fumarate + Oxopent-4-enoate in the cytosol. 2-hydroxy-6-ketononotrienedioate hydrolase (EC 3.7.1.-, 3.7.1.14), encoded by 1598_.SBML_DOT__peg_._1754.
- NAD + 4 H+ + (3S)-3-Hydroxyadipyl-CoA ⇌ NADH + 3-Oxoadipyl-CoA in the cytosol. (S)-3-hydroxyacyl-CoA:NAD+ oxidoreductase (EC 1.1.1.157, 1.1.1.35), encoded by 1598_.SBML_DOT__peg_._110 or 1598_.SBML_DOT__peg_._110.